Organism: Mus musculus
Category: Metabolic

Summary:
A triglyceride (TG, triacylglycerol, TAG, or triacylglyceride) is an ester derived from glycerol and three fatty acids. Triglycerides are the main constituents of body fat in humans and other animals, as well as vegetable fat. They are also present in the blood to enable the bidirectional transference of adipose fat and blood glucose from the liver, and are a major component of human skin oils (Wikipedia). De novo biosynthesis of triglycerides is also known as the phosphatidic acid pathway, and it is mainly associated with the liver and adipose tissue. All membrane-localized enzymes are coloured dark green in the image. First, dihydroxyacetone phosphate (or glycerone phosphate) from glycolysis is used by the cytosolic enzyme glycerol-3-phosphate dehydrogenase [NAD(+)] to synthesize sn-glycerol 3-phosphate. Second, the mitochondrial outer membrane enzyme glycerol-3-phosphate acyltransferase esterifies an acyl-group to the sn-1 position of sn-glycerol 3-phosphate to form 1-acyl-sn-glycerol 3-phosphate (lysophosphatidic acid or LPA). The next three steps are localized to the endoplasmic reticulum membrane. The enzyme 1-acyl-sn-glycerol-3-phosphate acyltransferase converts LPA into phosphatidic acid (1,2-diacyl-sn-glycerol 3-phosphate) by esterifying an acyl-group to the sn-2 position of the glycerol backbone. Next, magnesium-dependent phosphatidate phosphatase catalyzes the conversion of phosphatidic acid into diacylglycerol. Last, the enzyme diacylglycerol O-acyltransferase synthesizes triacylglycerol from diacylglycerol and a fatty acyl-CoA.

Reactions:
1. NADH + Dihydroxyacetone phosphate + Hydrogen Ion => NAD + Glycerol 3-phosphate; catalyst: Glycerol-3-phosphate dehydrogenase [NAD(+)], cytoplasmic (Gpd1)
2. Decanoyl-CoA + Glycerol 3-phosphate => Coenzyme A + LPA(10:0/0:0); catalyst: Glycerol-3-phosphate acyltransferase 1, mitochondrial (Gpam)
3. Transport: LPA(10:0/0:0) [Mitochondrial Outer Membrane] => LPA(10:0/0:0) [Endoplasmic Reticulum Membrane]
4. Palmityl-CoA + LPA(10:0/0:0) => Coenzyme A + PA(10:0/16:0); catalyst: 1-acyl-sn-glycerol-3-phosphate acyltransferase beta (Agpat2)
5. Water + PA(10:0/16:0) => DG(10:0/16:0/0:0) + Phosphate; catalyst: Phosphatidate phosphatase LPIN1 (Lpin1)
6. DG(10:0/16:0/0:0) + Lauroyl-CoA => Coenzyme A + TG(10:0/16:0/12:0); catalyst: Diacylglycerol O-acyltransferase 1 (Dgat1)

Linked pathways:
Glycolysis via Dihydroxyacetone phosphate

Proteins:
Diacylglycerol O-acyltransferase 1 (Dgat1, Q9Z2A7); Glycerol-3-phosphate acyltransferase 1, mitochondrial (Gpam, Q61586); Phosphatidate phosphatase LPIN1 (Lpin1, Q91ZP3); 1-acyl-sn-glycerol-3-phosphate acyltransferase beta (Agpat2, Q8K3K7); Glycerol-3-phosphate dehydrogenase [NAD(+)], cytoplasmic (Gpd1, P13707)

Metabolites:
Coenzyme A; DG(10:0/16:0/0:0); Decanoyl-CoA; Dihydroxyacetone phosphate; Glycerol 3-phosphate; Hydrogen Ion; LPA(10:0/0:0); Lauroyl-CoA; NAD; NADH; PA(10:0/16:0); Palmityl-CoA; Phosphate; TG(10:0/16:0/12:0); Water

Pathway: De Novo Triacylglycerol Biosynthesis TG(10:0/16:0/12:0) (SMP0101178, PW102218)